1262790.0 (lanl/friendlyNets): One carbon pool by folate
Organism: Clostridium sp. CAG:277
9 reactions and 9 genes.
The model file names no subsystems; reactions are grouped by the subsystem or pathway that their identifiers have in BiGG, VMH, KEGG or MetaCyc, so a group may be only a fragment of its pathway.

reaction | equation | compartment | EC | gene rule | PMID
5-methyltetrahydrofolate:NADP+ oxidoreductase | 5-Methyltetrahydrofolate + NADP ⇌ 5-10-Methylenetetrahydrofolate + NADPH + H+ | cytosol | 1.5.1.20 | CDE70330.1 or CDE70600.1 | -
5,10-methylenetetrahydrofolate:NADP+ oxidoreductase | NADP + 5-10-Methylenetetrahydrofolate ⇌ 5-10-Methenyltetrahydrofolate + NADPH | cytosol | 1.5.1.5 | CDE68087.1 | -
5,10-Methenyltetrahydrofolate 5-hydrolase(decyclizing) | H2O + 5-10-Methenyltetrahydrofolate ⇌ H+ + 10-Formyltetrahydrofolate | cytosol | 3.5.4.9 | CDE68087.1 | -
rxn03005 | N-Formyl-GAR + 2 H+ + Tetrahydrofolate ⇌ GAR + H2O + 5-10-Methenyltetrahydrofolate | cytosol | 2.1.2.2 | CDE70309.1 | -
S-Aminomethyldihydrolipoylprotein:(6S)-tetrahydrofolate aminomethyltransferase (ammonia-forming) | H2O + 5-10-Methenyltetrahydrofolate ⇌ H+ + 5-Formyltetrahydrofolate | cytosol | 2.1.2.10 | CDE70414.1 or CDE70307.1 | -
5-Formyltetrahydrofolate cyclo-ligase (ADP-forming) | 5-Formyltetrahydrofolate + ATP → ADP + Phosphate + 5-10-Methenyltetrahydrofolate | cytosol | 6.3.3.2 | CDE68477.1 | -
Formate:tetrahydrofolate ligase (ADP-forming) | ATP + Formate + Tetrahydrofolate → ADP + Phosphate + 10-Formyltetrahydrofolate | cytosol | 6.3.4.3 | CDE68780.1 | -
5,6,7,8-Tetrahydrofolate:NADP+ oxidoreductase | NADP + Tetrahydrofolate ⇌ NADPH + H+ + Dihydrofolate | cytosol | 1.5.1.3 | CDE68047.1 | -
Dihydrofolate:NADP+ oxidoreductase | Dihydrofolate + NADP ⇌ Folate + NADPH + H+ | cytosol | 1.5.1.3 | CDE68047.1 | -

Genes: CDE70330.1, CDE70600.1, CDE68087.1, CDE68477.1, CDE68780.1, CDE70309.1, CDE70414.1, CDE70307.1, CDE68047.1